AGORA2 Bacteroides fragilis 3 1 12: Alanine and aspartate metabolism
Organism: Bacteroides fragilis 3 1 12
11 reactions and 19 genes.

- 2 D-alanine + ATP => ADP + D-Alanyl-D-alanine + H+ + phosphate in the cytosol. D-alanine--D-alanine ligase (EC 6.3.2.4), encoded by 457424.5.peg.2483. MetaNetX MNXR614.
- L-alanine + H2O + NAD+ => H+ + NADH + Ammonium + Pyruvate in the cytosol. L-alanine dehydrogenase (EC 1.4.1.1), encoded by 457424.5.143.peg.
- L-alanine <=> D-alanine in the cytosol. Alanine Racemase (EC 5.1.1.1), encoded by 457424.5.1796.peg. Rhea 20252; KEGG R00401; MetaNetX MNXR95693.
- N(omega)-(L-Arginino)succinate <=> L-arginine + Fumarate in the cytosol. Argininosuccinate Lyase (EC 4.3.2.1), encoded by 457424.5.2461_26.peg or 457424.5.4335_25.peg. Rhea 24023; KEGG R01086; MetaNetX MNXR95948.
- L-aspartate + ATP + L-citrulline => AMP + N(omega)-(L-Arginino)succinate + H+ + Diphosphate in the cytosol. Argininosuccinate Synthase (EC 6.3.4.5), encoded by 457424.5.2442_23.peg. Rhea 10935; KEGG R01954; MetaNetX MNXR95949.
- L-aspartate + ATP + L-glutamine + H2O => AMP + L-asparagine + L-glutamate + H+ + Diphosphate in the cytosol. Asparagine Synthase (Glutamine-Hydrolysing) (EC 6.3.5.4), encoded by 457424.5.1616_11.peg. Rhea 12231; KEGG R00578; MetaNetX MNXR96059.
- L-asparagine + H2O => L-aspartate + Ammonium in the cytosol. L-Asparagine Amidohydrolase / Cyanoamino Acid Metabolism / Nitrogen Metabolism Ec:3.5.1.1 Ec:3.5.1.38, encoded by 457424.5.1636_16.peg or 457424.5.4173_15.peg. MetaNetX MNXR81754.
- L-aspartate + ATP + Ammonium => AMP + L-asparagine + H+ + Diphosphate in the cytosol. asparagine synthetase (EC 6.3.1.1), encoded by 457424.5.3594.peg. MetaNetX MNXR81756.
- L-aspartate + H+ <=> L-alanine + CO2 in the cytosol. L-aspartate 4-carboxy-lyase (L-alanine-forming) (EC 4.1.1.12), encoded by 457424.5.184.peg.
- L-aspartate => Fumarate + Ammonium in the cytosol. L-aspartase (EC 4.3.1.1), encoded by 457424.5.peg.2308 or 457424.5.peg.2403 or 457424.5.peg.3027 or 457424.5.peg.4175. Rhea 16604; KEGG R00490; MetaNetX MNXR96099.
- 2-Oxoglutarate + L-aspartate <=> L-glutamate + Oxaloacetate in the cytosol. Aspartate Transaminase (EC 2.6.1.1), encoded by 457424.5.2323.peg or 457424.5.3699.peg or 457424.5.4056.peg or 457424.5.854.peg. Rhea 21827; KEGG R00355; MetaNetX MNXR96079.

Genes: 457424.5.peg.2483, 457424.5.143.peg, 457424.5.1796.peg, 457424.5.2461_26.peg, 457424.5.4335_25.peg, 457424.5.2442_23.peg, 457424.5.1616_11.peg, 457424.5.3594.peg, 457424.5.184.peg, 457424.5.peg.2308, 457424.5.peg.2403, 457424.5.peg.3027, 457424.5.peg.4175, 457424.5.2323.peg, 457424.5.3699.peg, 457424.5.4056.peg, 457424.5.854.peg, 457424.5.1636_16.peg, 457424.5.4173_15.peg